D-galactose degradation V (Leloir pathway) in Phocaeicola dorei DSM 17855
Subsystem of Generated by homology with MetaCyc database (JunGeng/Microbiota-D3), a genome-scale metabolic model of Phocaeicola dorei DSM 17855. It holds 4 reactions and 8 genes.

reaction | equation | compartment | EC | gene rule | PMID
ALDOSE1EPIM-RXN: mutarotase;galactose-1-epimerase;Aldose 1-epimerase;aldose-1-epimerase | beta-D-galactopyranose <-> alpha-D-galactopyranose | system | 5.1.3.3 | GKD17_RS04420 or GKD17_RS05010 or GKD17_RS05025 or GKD17_RS19870 or GKD17_RS13025 | -
GALACTOKIN-RXN: galactokinase | alpha-D-galactopyranose + ATP <-> ADP + alpha-D-galactose 1-phosphate + H+ | system | 2.7.1.6 | galK | -
UDPGLUCEPIM-RXN: UDP-glucose 4-epimerase;UDP-galactose 4-epimerase;UDP-D-glucose/UDP-D-galactose 4-epimerase;UDP-glucose-4-epimerase | UDP-alpha-D-glucose <-> UDP-alpha-D-galactose | system | 5.1.3.2 | galE | -
PHOSPHOGLUCMUT-RXN: phosphoglucomutase;alpha-phosphoglucomutase | alpha-D-glucopyranose 1-phosphate <-> D-glucose-6-phosphate | system | 5.4.2.2 | GKD17_RS13900 | -

Genes: galK, GKD17_RS04420, GKD17_RS05010, GKD17_RS05025, GKD17_RS19870, GKD17_RS13025, galE, GKD17_RS13900